One subsystem of AGORA2 Intestinibacter nov ERR2221096, a genome-scale metabolic model of Intestinibacter nov ERR2221096, version 2.01: 14 reactions and 14 genes.
Reactions are grouped by the subsystem they have in other AGORA2 strains.

reaction | equation | compartment | EC | gene rule | PMID
L-aspartate oxidase | L-aspartate + H2O + O2 => Hydrogen peroxide + Ammonium + Oxaloacetate | cytoplasm | 1.4.3.16 | ERR2221096.contigs.RAST.CDS.2192 | -
L-aspartate oxidase | L-aspartate + Fumarate => H+ + Iminoaspartate + Succinate | cytoplasm | 1.4.3.16 | - | -
quinolinate synthase | Dihydroxyacetone phosphate + Iminoaspartate => 2 H2O + phosphate + quinolinate(2-) | cytoplasm | 4.1.99.- | ERR2221096.contigs.RAST.CDS.2193 | -
Nicotinate-Nucleotide Diphosphorylase (Carboxylating) | 2 H+ + 5-Phospho-alpha-D-ribose 1-diphosphate + quinolinate(2-) => CO2 + Nicotinate D-ribonucleotide + Diphosphate | cytoplasm | 2.4.2.19 | ERR2221096.contigs.RAST.CDS.2191 | -
Nicotinate-Nucleotide Adenylyltransferase | ATP + H+ + Nicotinate D-ribonucleotide => Deamino-NAD+ + Diphosphate | cytoplasm | 2.7.7.1, 2.7.7.18 | ERR2221096.contigs.RAST.CDS.3060 | -
NAD synthase (nh3) | ATP + Deamino-NAD+ + Ammonium => AMP + H+ + NAD+ + Diphosphate | cytoplasm | 6.3.1.5, 6.3.5.1 | ERR2221096.contigs.RAST.CDS.3210 | -
Nicotinate-nucleotide dimethylbenzimidazole phosphoribosyltransferase | 5,6-Dimethylbenzimidazole + Nicotinate D-ribonucleotide => N1-(5-Phospho-alpha-D-ribosyl)-5,6-dimethylbenzimidazole + H+ + Nicotinate | cytoplasm | 2.4.2.21 | ERR2221096.contigs.RAST.CDS.432 | -
NAPRTase | H+ + Nicotinate + 5-Phospho-alpha-D-ribose 1-diphosphate => Nicotinate D-ribonucleotide + Diphosphate | cytoplasm | 2.4.2.11 | ERR2221096.contigs.RAST.CDS.2010 | -
nucleotide phosphatase | H+ + Nicotinate + alpha-D-Ribose 1-phosphate <=> Nicotinate D-ribonucleoside + phosphate | cytoplasm | 2.4.2.1 | ERR2221096.contigs.RAST.CDS.2257 or ERR2221096.contigs.RAST.CDS.1053 or ERR2221096.contigs.RAST.CDS.2612 or ERR2221096.contigs.RAST.CDS.2129 | -
L-aspartate oxidase | L-aspartate + O2 => Hydrogen peroxide + H+ + Iminoaspartate | cytoplasm | 1.4.3.16 | ERR2221096.contigs.RAST.CDS.2192 | -
NAD Kinase | ATP + NAD+ => ADP + H+ + NADP+ | cytoplasm | 2.7.1.23 | ERR2221096.contigs.RAST.CDS.240 or ERR2221096.contigs.RAST.CDS.1087 | -
NAD kinase (dTTP) | dTTP + NAD+ => dTDP + H+ + NADP+ | cytoplasm | 2.7.1.23 | ERR2221096.contigs.RAST.CDS.1087 or ERR2221096.contigs.RAST.CDS.240 | -
Purine-Nucleoside Phosphorylase | phosphate + N-Ribosylnicotinamide <=> H+ + Nicotinamide + alpha-D-Ribose 1-phosphate | cytoplasm | 2.4.2.-, 2.4.2.1 | ERR2221096.contigs.RAST.CDS.2129 or ERR2221096.contigs.RAST.CDS.2612 or ERR2221096.contigs.RAST.CDS.2257 or ERR2221096.contigs.RAST.CDS.1053 | -
nicotinamidase | H2O + Nicotinamide => Nicotinate + Ammonium | cytoplasm | 3.5.1.19 | ERR2221096.contigs.RAST.CDS.1965 | -

Genes: ERR2221096.contigs.RAST.CDS.2192, ERR2221096.contigs.RAST.CDS.240, ERR2221096.contigs.RAST.CDS.1087, ERR2221096.contigs.RAST.CDS.3210, ERR2221096.contigs.RAST.CDS.2010, ERR2221096.contigs.RAST.CDS.1965, ERR2221096.contigs.RAST.CDS.3060, ERR2221096.contigs.RAST.CDS.432, ERR2221096.contigs.RAST.CDS.2191, ERR2221096.contigs.RAST.CDS.2257, ERR2221096.contigs.RAST.CDS.1053, ERR2221096.contigs.RAST.CDS.2612, ERR2221096.contigs.RAST.CDS.2129, ERR2221096.contigs.RAST.CDS.2193

Subsystem: NAD metabolism